One subsystem of iMM904 (hongzhonglu/Unified_Yeast_GEMs_Database), a genome-scale metabolic model of Saccharomyces cerevisiae S288C: 21 reactions and 14 genes.

reaction | equation | compartment | EC | gene rule | PMID
acyl carrier protein synthase mitochondrial | CoA + H2O → 2 H + Pantetheine 4 phosphate + Adenosine 3 5 bisphosphate | mitochondria | 3, 3.6.1.- | PPT2 [YPL148C] | -
panthetheine phosphate adenylyltransferase | ATP + H + Pantetheine 4 phosphate → Dephospho CoA + Diphosphate | mitochondria | 2.7.7.3 | - | -
dephospho CoA kinase mitochondrial | ATP + Dephospho CoA → ADP + CoA + H | mitochondria | 2.7.1.24 | - | -
adenosylmethionine 8 amino 7 oxononanoate transaminase | 8 Amino 7 oxononanoate + S Adenosyl L methionine ⇌ S Adenosyl 4 methylthio 2 oxobutanoate + 7 8 Diaminononanoate | cytosol | 2.6.1.62 | BIO3 [YNR058W] | -
dethiobiotin synthase | ATP + CO2 + 7 8 Diaminononanoate ⇌ ADP + Dethiobiotin + 3 H + Phosphate | cytosol | 6.3.3.3 | BIO4 [YNR057C] | -
biotin synthase | Dethiobiotin + Sulfur S ⇌ Biotin + 2 H | cytosol | 2.8.1.6 | BIO2 [YGR286C] | -
biotin acetyl CoA carboxylase ligase | ATP + Biotin + H → Biotinyl 5 AMP + Diphosphate | cytosol | 6.3.4.15 | BPL1 [YDL141W] | -
CoA hydrolase peroxisomal | CoA + H2O → 2 H + Pantetheine 4 phosphate + Adenosine 3 5 bisphosphate | peroxisome | 3, 3.6.1.- | PCD1 [YLR151C] | -
2 dehydropantoate 2 reductase mitochondrial | 2 Dehydropantoate + H + Nicotinamide adenine dinucleotide phosphate reduced → NADP+ + R Pantoate | mitochondria | 1.1.1.169 | ILV5 [YLR355C] | -
3 methyl 2 oxobutanoate hydroxymethyltransferase | 3 Methyl 2 oxobutanoate + H2O + 5 10 Methylenetetrahydrofolate → 2 Dehydropantoate + 5 6 7 8 Tetrahydrofolate | cytosol | 2.1.2.11 | ECM31 [YBR176W] | -
2 dehydropantoate 2 reductase | 2 Dehydropantoate + H + Nicotinamide adenine dinucleotide phosphate reduced → NADP+ + R Pantoate | cytosol | 1.1.1.169 | PAN5 [YHR063C] | -
pantothenate synthase | beta Alanine + ATP + R Pantoate → AMP + H + R Pantothenate + Diphosphate | cytosol | 6.3.2.1 | PAN6 [YIL145C] | -
pantothenate kinase | ATP + R Pantothenate → D 4 Phosphopantothenate + ADP + H | cytosol | 2.7.1.33 | CAB1 [YDR531W] | -
phosphopantothenate cysteine ligase | D 4 Phosphopantothenate + CTP + L Cysteine → N R 4 Phosphopantothenoyl L cysteine + CMP + H + Diphosphate | cytosol | 6.3.2.5 | - | -
phosphopantothenoylcysteine decarboxylase | N R 4 Phosphopantothenoyl L cysteine + H → CO2 + Pantetheine 4 phosphate | cytosol | 4.1.1.36 | - | -
pantetheine phosphate adenylyltransferase | ATP + H + Pantetheine 4 phosphate → Dephospho CoA + Diphosphate | cytosol | 2.7.7.3 | - | -
dephospho CoA kinase | ATP + Dephospho CoA → ADP + CoA + H | cytosol | 2.7.1.24 | - | -
poylamine oxidase | N1 Acetylspermine + H2O + O2 → N1 Acetylspermidine + 3 Aminopropanal + Hydrogen peroxide | cytosol | 1.5.3.11 | FMS1 [YMR020W] | -
polyamine oxidase | N1 Acetylspermidine + H2O + O2 → 3 Aminopropanal + N Acetylputrescine + Hydrogen peroxide | cytosol | 1.5.3.11 | FMS1 [YMR020W] | -
aldehyde dehydrogenase 3 aminopropanal NAD | 3 Aminopropanal + H2O + NAD+ → beta Alanine + 2 H + Nicotinamide adenine dinucleotide reduced | cytosol | 1.2.1.39 | ALD2 [YMR170C] or ALD3 [YMR169C] | -
poylamine oxidase | H2O + O2 + Spermine → 3 Aminopropanal + Hydrogen peroxide + Spermidine | cytosol | 1.5.3.11 | FMS1 [YMR020W] | -

Subsystem: Pantothenate and CoA Biosynthesis